Beta-alanine metabolism in Escherichia coli KTE140
Subsystem of AGORA2 Escherichia coli KTE140, a genome-scale metabolic model of Escherichia coli KTE140, version 2.01. It holds 8 reactions and 20 genes.

reaction | equation | compartment | EC | gene rule | PMID
Aminobutyraldehyde Dehydrogenase | 4-Aminobutanal + H2O + NAD+ → 4-Aminobutanoate + 2 H+ + NADH | cytosol | 1.2.1.-, 1.2.1.19, 1.2.1.3 | (WP_000153502.1 or A1YQ_RS26955 or WP_000115926.1 or WP_001075682.1 or WP_001306609.1) or A1YQ_RS13565 or (WP_000799946.1 or A1YQ_RS03070 or WP_001289165.1) or A1YQ_RS13690 | -
4-Aminobutyraldehyde:nad[c]+ oxidoreductase | 4-Aminobutanal + H2O + NADP+ ⇌ 4-Aminobutanoate + 2 H+ + NADPH | cytosol | 1.2.1.3 | WP_001306609.1 or WP_001075682.1 or WP_000153502.1 or WP_000115926.1 or A1YQ_RS26955 | -
Aspartate 1-Decarboxylase | L-aspartate + H+ → beta-alanine + CO2 | cytosol | 4.1.1.11, 4.1.1.15 | 1182720.3.672.peg | -
beta-Alanyl-N(pai)-methyl-L-histidine hydrolase | Anserine + H2O ⇌ 3-Methylhistidine + beta-alanine | cytosol | - | WP_000444561.1 | -
N-(D-1-carboxyethyl)-beta-alanine:NAD+ oxidoreductase(beta-alanine-forming) | beta-Alanopine + H2O + NAD+ ⇌ beta-alanine + H+ + NADH + Pyruvate | cytosol | - | A1YQ_RS01830 or A1YQ_RS20740 or WP_000624375.1 | -
N-Acetyl-beta-alanine amidohydrolase | H2O + N-Acetyl-beta-alanine ⇌ Acetate + beta-alanine | cytosol | - | WP_000271154.1 or WP_001544957.1 or A1YQ_RS17640 | -
beta-Alanyl-CoA cmmonia-lyase | beta-Alanyl-CoA ⇌ H+ + Ammonium + acryloyl-CoA(4-) | cytosol | - | WP_001230077.1 or A1YQ_RS00110 | -
Beta-Aminopropion Aldehyde:NAD+ Oxidoreductase | beta-Aminopropion aldehyde + H2O + NAD+ → beta-alanine + 2 H+ + NADH | cytosol | - | (WP_000115926.1 or A1YQ_RS26955 or WP_000153502.1 or WP_001306609.1 or WP_001075682.1) or A1YQ_RS13690 | -